Valine, leucine and isoleucine biosynthesis in Pseudomonas aeruginosa
Subsystem of Pseudomonas_aeruginosa_M37351_SEED_model (liaochen1988/Source_code_for_Pseudomonas_Metabolomics_Paper), a genome-scale metabolic model of Pseudomonas aeruginosa. It holds 8 reactions and 8 genes.
The model file names no subsystems; reactions are grouped by the subsystem or pathway that their identifiers have in BiGG, VMH, KEGG or MetaCyc, so a group may be only a fragment of its pathway.

1. L-Valine:pyruvate aminotransferase (rxn00904_c0), EC 2.6.1.66
   Pyruvate + L-Valine <=> L-Alanine + 3-Methyl-2-oxobutanoate  (cytosol_0)
   Genes: fig|287.6623.peg.5672

2. acetyl CoA 3 methyl 2 oxobutanoate C acetyltransferase thioester hydrolysing carboxymethyl forming (rxn00902_c0), EC 2.3.3.13, 4.1.3.12
   H2O + Acetyl-CoA + 3-Methyl-2-oxobutanoate => CoA + H+ + 2-Isopropylmalate  (cytosol_0)
   Genes: fig|287.6623.peg.5294

3. 2-Isopropylmalate hydro-lyase (rxn02789_c0), EC 4.2.1.33
   2-Isopropylmalate <=> H2O + 2-Isopropylmaleate  (cytosol_0)
   Genes: fig|287.6623.peg.4542 or (fig|287.6623.peg.4149 or fig|287.6623.peg.4543) or (fig|287.6623.peg.4542 and (fig|287.6623.peg.4543 or fig|287.6623.peg.4149))

4. 3-Isopropylmalate hydro-lyase (rxn02811_c0), EC 4.2.1.33
   3-Isopropylmalate <=> H2O + 2-Isopropylmaleate  (cytosol_0)
   Genes: fig|287.6623.peg.4542 or (fig|287.6623.peg.4149 or fig|287.6623.peg.4543) or ((fig|287.6623.peg.4149 or fig|287.6623.peg.4543) and fig|287.6623.peg.4542)

5. 3-Isopropylmalate:NAD+ oxidoreductase (rxn03062_c0), EC 1.1.1.85
   NAD + 3-Isopropylmalate <=> NADH + H+ + 2-isopropyl-3-oxosuccinate  (cytosol_0)
   Genes: (fig|287.6623.peg.4540 or fig|287.6623.peg.1023) or (fig|287.6623.peg.1023 or fig|287.6623.peg.4540)

6. 2-Oxo-4-methyl-3-carboxypentanoate decarboxylation (rxn01208_c0)
   H+ + 2-isopropyl-3-oxosuccinate => CO2 + 4MOP  (cytosol_0)
   Genes: fig|287.6623.peg.1023 or fig|287.6623.peg.4540

7. 2 3 Dihydroxy 3 methylpentanoate hydro lyase (rxn03437_c0), EC 4.2.1.9
   2,3-Dihydroxy-3-methylvalerate => H2O + 3MOP  (cytosol_0)
   Genes: fig|287.6623.peg.444

8. 2R 3S 3 methylmalate NAD oxidoreductase (rxn00735_c0), EC 1.1.1.85
   NADH + CO2 + 2-Oxobutyrate <=> NAD + D-erythro-3-Methylmalate  (cytosol_0)
   Genes: fig|287.6623.peg.1023 or fig|287.6623.peg.4540

Genes: fig|287.6623.peg.5294, fig|287.6623.peg.5672, fig|287.6623.peg.4542, fig|287.6623.peg.4149, fig|287.6623.peg.4543, fig|287.6623.peg.4540, fig|287.6623.peg.1023, fig|287.6623.peg.444